One subsystem of SRR9205748.asm1 (Gibbons-Lab/2021_microbiome_course_data), a genome-scale metabolic model of an organism or community that the file does not name: 3 reactions and 3 genes.
The model file names no subsystems; reactions are grouped by the subsystem or pathway that their identifiers have in BiGG, VMH, KEGG or MetaCyc, so a group may be only a fragment of its pathway.

1. Acetolactate synthase (step 2)
   2-(alpha-Hydroxyethyl)thiamine diphosphate + Pyruvate => (S)-2-Acetolactate + Thiamine diphosphate  (cytosol)
   Genes: k141_18_32 or k141_39_143

2. Ketol-acid reductoisomerase
   (S)-2-Aceto-2-hydroxybutanoate => (R)-3-Hydroxy-3-methyl-2-oxopentanoate  (cytosol)
   Genes: k141_39_140

3. Ketol-acid reductoisomerase, (R)-2,3-Dihydroxy-3-methylpentanoate forming
   (R)-3-Hydroxy-3-methyl-2-oxopentanoate + H+ + Nicotinamide adenine dinucleotide phosphate - reduced => (R)-2,3-Dihydroxy-3-methylpentanoate + Nicotinamide adenine dinucleotide phosphate  (cytosol)
   Genes: k141_39_140

Subsystem: Amino acid metabolism: Valine, Leucine and Isoleucine biosynthesis